Pathway: Carbon metabolism - Candidatus Blochmanniella floridana
KEGG pathway bfl01200
Organism: Candidatus Blochmanniella floridana (Prokaryotes > Bacteria > Enterobacteria > Blochmanniella)
Genes are placed on KEGG's reference pathway by orthology. The organism may not use every step.
Class: Pathway map

## Pentose phosphate pathway (Pentose phosphate cycle) (module M00004, complete in this genome)
Step 1: beta-D-Glucose 6-phosphate => D-Glucono-1,5-lactone 6-phosphate. beta-D-Glucose 6-phosphate + NADP+ <=> D-Glucono-1,5-lactone 6-phosphate + NADPH + H+ (R02736, EC 1.1.1.363, 1.1.1.49). Catalysed by glucose-6-phosphate 1-dehydrogenase: zwf (Bfl449). Alternatively: beta-D-Glucose 6-phosphate + NAD+ <=> D-Glucono-1,5-lactone 6-phosphate + NADH + H+ (R10907, EC 1.1.1.363). Catalysed by glucose-6-phosphate 1-dehydrogenase: zwf.
Step 2: D-Glucono-1,5-lactone 6-phosphate => 6-Phospho-D-gluconate. D-Glucono-1,5-lactone 6-phosphate + H2O <=> 6-Phospho-D-gluconate (R02035, EC 3.1.1.31). Catalysed by 6-phosphogluconolactonase: ybhE (Bfl341).
Step 3: 6-Phospho-D-gluconate => D-Ribulose 5-phosphate. 6-Phospho-D-gluconate + NADP+ <=> D-Ribulose 5-phosphate + CO2 + NADPH + H+ (R01528, EC 1.1.1.44). Catalysed by 6-phosphogluconate dehydrogenase: gnd (Bfl470). Alternatively: 6-Phospho-D-gluconate + NAD+ <=> D-Ribulose 5-phosphate + CO2 + NADH + H+ (R10221, EC 1.1.1.343). Catalysed by 6-phosphogluconate dehydrogenase: gnd.
Step 4: D-Ribulose 5-phosphate <=> D-Xylulose 5-phosphate (R01529, EC 5.1.3.1). Catalysed by ribulose-phosphate 3-epimerase: rpe (Bfl570).
Step 5: From the product of step 3: D-Ribulose 5-phosphate <=> D-Ribose 5-phosphate. D-Ribose 5-phosphate <=> D-Ribulose 5-phosphate (R01056, EC 5.3.1.6). Catalysed by ribose 5-phosphate isomerase A: rpiA (Bfl256).
Step 6: D-Ribose 5-phosphate + D-Xylulose 5-phosphate <=> Sedoheptulose 7-phosphate + D-Glyceraldehyde 3-phosphate. Sedoheptulose 7-phosphate + D-Glyceraldehyde 3-phosphate <=> D-Ribose 5-phosphate + D-Xylulose 5-phosphate (R01641, EC 2.2.1.1). Catalysed by transketolase: tktA (Bfl516).
Step 7: Sedoheptulose 7-phosphate + D-Glyceraldehyde 3-phosphate <=> D-Erythrose 4-phosphate + D-Fructose 6-phosphate (R08575, EC 2.2.1.2). Catalysed by transaldolase: talA (Bfl515).
Step 8: D-Erythrose 4-phosphate + D-Xylulose 5-phosphate <=> D-Fructose 6-phosphate + D-Glyceraldehyde 3-phosphate. D-Fructose 6-phosphate + D-Glyceraldehyde 3-phosphate <=> D-Erythrose 4-phosphate + D-Xylulose 5-phosphate (R01067, EC 2.2.1.1). Catalysed by transketolase: tktA.
Step 9: D-Fructose 6-phosphate <=> alpha-D-Glucose 6-phosphate. alpha-D-Glucose 6-phosphate <=> D-Fructose 6-phosphate (R13199, EC 5.3.1.9). Catalysed by glucose-6-phosphate isomerase: pgi (Bfl629).
Step 10: alpha-D-Glucose 6-phosphate <=> beta-D-Glucose 6-phosphate (R02739, EC 5.3.1.9). Catalysed by glucose-6-phosphate isomerase: pgi.

## Glycolysis, core module involving three-carbon compounds (module M00002, complete in this genome)
Step 1: Glycerone phosphate <=> D-Glyceraldehyde 3-phosphate. D-Glyceraldehyde 3-phosphate <=> Glycerone phosphate (R01015, EC 5.3.1.1). Catalysed by triosephosphate isomerase (TIM): tpiA (Bfl601).
Step 2: D-Glyceraldehyde 3-phosphate <=> 3-Phospho-D-glyceroyl phosphate. D-Glyceraldehyde 3-phosphate + Orthophosphate + NAD+ <=> 3-Phospho-D-glyceroyl phosphate + NADH + H+ (R01061, EC 1.2.1.12). Catalysed by glyceraldehyde 3-phosphate dehydrogenase (phosphorylating): gapA (Bfl437).
Step 3: 3-Phospho-D-glyceroyl phosphate <=> 3-Phospho-D-glycerate. ATP + 3-Phospho-D-glycerate <=> ADP + 3-Phospho-D-glyceroyl phosphate (R01512, EC 2.7.2.3). Catalysed by phosphoglycerate kinase: pgk (Bfl254).
Step 4: 3-Phospho-D-glycerate <=> 2-Phospho-D-glycerate. 2-Phospho-D-glycerate <=> 3-Phospho-D-glycerate (R01518, EC 5.4.2.11). Catalysed by 2,3-bisphosphoglycerate-dependent phosphoglycerate mutase: gpmA (Bfl342).
Step 5: 2-Phospho-D-glycerate <=> Phosphoenolpyruvate. 2-Phospho-D-glycerate <=> Phosphoenolpyruvate + H2O (R00658, EC 4.2.1.11). Catalysed by enolase 1/2/3: eno (Bfl157).
Step 6: Phosphoenolpyruvate => Pyruvate. ATP + Pyruvate <=> ADP + Phosphoenolpyruvate (R00200, EC 2.7.1.40). Catalysed by pyruvate kinase: pykA (Bfl450).

## Citrate cycle, second carbon oxidation, 2-oxoglutarate => oxaloacetate (module M00011, complete in this genome)
Step 1: 2-Oxoglutarate + Enzyme N6-(lipoyl)lysine => [Dihydrolipoyllysine-residue succinyltransferase] S-succinyldihydrolipoyllysine. 2-Oxoglutarate + Thiamin diphosphate <=> 3-Carboxy-1-hydroxypropyl-ThPP + CO2 (R00621, EC 1.2.4.2). Catalysed by 2-oxoglutarate dehydrogenase E1 component: sucA (Bfl331). Then: 3-Carboxy-1-hydroxypropyl-ThPP + Enzyme N6-(lipoyl)lysine <=> [Dihydrolipoyllysine-residue succinyltransferase] S-succinyldihydrolipoyllysine + Thiamin diphosphate (R03316, EC 1.2.4.2). Catalysed by 2-oxoglutarate dehydrogenase E1 component: sucA. Alternatively: 2-Oxoglutarate + Enzyme N6-(lipoyl)lysine <=> [Dihydrolipoyllysine-residue succinyltransferase] S-succinyldihydrolipoyllysine + CO2 (R01700, EC 1.2.4.2). Catalysed by 2-oxoglutarate dehydrogenase E1 component: sucA.
Step 2: [Dihydrolipoyllysine-residue succinyltransferase] S-succinyldihydrolipoyllysine => Succinyl-CoA + Enzyme N6-(dihydrolipoyl)lysine. Succinyl-CoA + Enzyme N6-(dihydrolipoyl)lysine <=> CoA + [Dihydrolipoyllysine-residue succinyltransferase] S-succinyldihydrolipoyllysine (R02570, EC 2.3.1.61). Catalysed by 2-oxoglutarate dehydrogenase E2 component (dihydrolipoamide succinyltransferase): sucB (Bfl332).
Step 3: Enzyme N6-(dihydrolipoyl)lysine => Enzyme N6-(lipoyl)lysine. Enzyme N6-(dihydrolipoyl)lysine + NAD+ <=> Enzyme N6-(lipoyl)lysine + NADH + H+ (R07618, EC 1.8.1.4). Catalysed by dihydrolipoyl dehydrogenase: lpdA (Bfl151).
Step 4: Succinyl-CoA <=> Succinate. ATP + Succinate + CoA <=> ADP + Orthophosphate + Succinyl-CoA (R00405, EC 6.2.1.5). Catalysed by succinyl-CoA synthetase alpha subunit: sucD (Bfl334); succinyl-CoA synthetase beta subunit: sucC (Bfl333).
Step 5: Succinate <=> Fumarate. Quinone + Succinate <=> Hydroquinone + Fumarate (R02164, EC 1.3.5.1). Catalysed by succinate dehydrogenase flavoprotein subunit: sdhA (Bfl329); succinate dehydrogenase iron-sulfur subunit: sdhB (Bfl330); succinate dehydrogenase cytochrome b subunit: sdhC (Bfl327); succinate dehydrogenase membrane anchor subunit: sdhD (Bfl328).
Step 6: Fumarate <=> (S)-Malate. (S)-Malate <=> Fumarate + H2O (R01082, EC 4.2.1.2). Catalysed by fumarate hydratase, class II: fumC (Bfl373).
Step 7: (S)-Malate => Oxaloacetate. (S)-Malate + Quinone <=> Oxaloacetate + Hydroquinone (R00361, EC 1.1.5.4). Catalysed by malate dehydrogenase (quinone): mqo (Bfl529).

## Cysteine biosynthesis, serine => cysteine (module M00021, complete in this genome)
Step 1: L-Serine => O-Acetyl-L-serine. L-Serine + Acetyl-CoA <=> O-Acetyl-L-serine + CoA (R00586, EC 2.3.1.30). Catalysed by serine O-acetyltransferase: cysE (Bfl603).
Step 2: O-Acetyl-L-serine + Hydrogen sulfide => L-Cysteine. O-Acetyl-L-serine + Hydrogen sulfide <=> L-Cysteine + Acetate (R00897, EC 2.5.1.47). Catalysed by cysteine synthase: cysK (Bfl508).

## Reductive pentose phosphate cycle (Calvin cycle) (module M00165, partly present)
Step 1: CO2 + D-Ribulose 1,5-bisphosphate => 3-Phospho-D-glycerate. Reaction R00024. No gene is listed for this step.
Step 2: 3-Phospho-D-glycerate <=> 3-Phospho-D-glyceroyl phosphate. Reaction R01512 (pgk), as in step 3 of module M00002.
Step 3: 3-Phospho-D-glyceroyl phosphate <=> D-Glyceraldehyde 3-phosphate. Reaction R01061 (gapA), as in step 2 of module M00002.
Step 4: D-Glyceraldehyde 3-phosphate <=> Glycerone phosphate. Reaction R01015 (tpiA), as in step 1 of module M00002.
Step 5: D-Glyceraldehyde 3-phosphate + Glycerone phosphate <=> D-Fructose 1,6-bisphosphate. D-Fructose 1,6-bisphosphate <=> Glycerone phosphate + D-Glyceraldehyde 3-phosphate (R01068, EC 4.1.2.13). Catalysed by fructose-bisphosphate aldolase, class II: fba (Bfl255).
Step 6: D-Fructose 1,6-bisphosphate => D-Fructose 6-phosphate. Reaction R00762. No gene is listed for this step.
Step 7: D-Fructose 6-phosphate + D-Glyceraldehyde 3-phosphate <=> D-Erythrose 4-phosphate + D-Xylulose 5-phosphate. Reaction R01067 (tktA), as in step 8 of module M00004.
Step 8: D-Erythrose 4-phosphate + Glycerone phosphate => Sedoheptulose 1,7-bisphosphate. Sedoheptulose 1,7-bisphosphate <=> Glycerone phosphate + D-Erythrose 4-phosphate (R01829, EC 4.1.2.13). Catalysed by fructose-bisphosphate aldolase, class II: fba.
Step 9: From the product of step 7: D-Erythrose 4-phosphate + D-Fructose 6-phosphate <=> Sedoheptulose 7-phosphate + D-Glyceraldehyde 3-phosphate. Reaction R08575 (talA), as in step 7 of module M00004.
Step 10: From the product of step 8: Sedoheptulose 1,7-bisphosphate => Sedoheptulose 7-phosphate. Reaction R01845. No gene is listed for this step.
Step 11: Sedoheptulose 7-phosphate + D-Glyceraldehyde 3-phosphate <=> D-Ribose 5-phosphate + D-Xylulose 5-phosphate. Reaction R01641 (tktA), as in step 6 of module M00004.
Step 12: D-Ribose 5-phosphate <=> D-Ribulose 5-phosphate. Reaction R01056 (rpiA), as in step 5 of module M00004.
Step 13: From the product of step 11: D-Xylulose 5-phosphate <=> D-Ribulose 5-phosphate. Reaction R01529 (rpe), as in step 4 of module M00004.
Step 14: D-Ribulose 5-phosphate => D-Ribulose 1,5-bisphosphate. Reaction R01523. No gene is listed for this step.

## Further reactions
Acetyl-CoA => Malonyl-CoA. ATP + Acetyl-CoA + HCO3- <=> ADP + Orthophosphate + Malonyl-CoA (R00742, EC 6.4.1.2). Catalysed by acetyl-CoA carboxylase, biotin carboxylase subunit: accC (Bfl291); acetyl-CoA carboxylase carboxyl transferase subunit alpha: accA (Bfl287); acetyl-CoA carboxylase carboxyl transferase subunit beta: accD (Bfl495); acetyl-CoA carboxylase biotin carboxyl carrier protein: accB (Bfl292).
D-Fructose 6-phosphate => D-Fructose 1,6-bisphosphate. ATP + D-Fructose 6-phosphate <=> ADP + D-Fructose 1,6-bisphosphate (R00756, EC 2.7.1.11). Catalysed by 6-phosphofructokinase 1: pfkA (Bfl602).
Glycine => L-Serine. 5,10-Methylenetetrahydrofolate + Glycine + H2O <=> Tetrahydrofolate + L-Serine (R00945, EC 2.1.2.1). Catalysed by glycine hydroxymethyltransferase: glyA (Bfl536).
Glycine => Ammonia. Glycine + Tetrahydrofolate + NAD+ <=> 5,10-Methylenetetrahydrofolate + Ammonia + CO2 + NADH + H+ (R01221, EC 1.4.1.27). Catalysed by dihydrolipoyl dehydrogenase: lpdA.
10-Formyltetrahydrofolate => 5,10-Methenyltetrahydrofolate. 5,10-Methenyltetrahydrofolate + H2O <=> 10-Formyltetrahydrofolate + H+ (R01655, EC 3.5.4.9). Catalysed by methylenetetrahydrofolate dehydrogenase (NADP+) / methenyltetrahydrofolate cyclohydrolase: folD (Bfl305).
5,10-Methenyltetrahydrofolate => 5,10-Methylenetetrahydrofolate. 5,10-Methylenetetrahydrofolate + NADP+ <=> 5,10-Methenyltetrahydrofolate + NADPH (R01220, EC 1.5.1.5). Catalysed by methylenetetrahydrofolate dehydrogenase (NADP+) / methenyltetrahydrofolate cyclohydrolase: folD.
5,10-Methylenetetrahydrofolate => 5-Methyltetrahydrofolate. 5-Methyltetrahydrofolate + NAD+ <=> 5,10-Methylenetetrahydrofolate + NADH + H+ (R07168, EC 1.5.1.54). Catalysed by methylenetetrahydrofolate reductase (NADH): metF (Bfl597).
Dihydrolipoylprotein => Lipoylprotein. Dihydrolipoylprotein + NAD+ <=> Lipoylprotein + NADH + H+ (R03815, EC 1.8.1.4). Catalysed by dihydrolipoyl dehydrogenase: lpdA.
3-Phosphonooxypyruvate => O-Phospho-L-serine. O-Phospho-L-serine + 2-Oxoglutarate <=> 3-Phosphonooxypyruvate + L-Glutamate (R04173, EC 2.6.1.52). Catalysed by phosphoserine aminotransferase: serC (Bfl383).
D-Ribose 5-phosphate <=> 5-Phospho-alpha-D-ribose 1-diphosphate. ATP + D-Ribose 5-phosphate <=> AMP + 5-Phospho-alpha-D-ribose 1-diphosphate (R01049, EC 2.7.6.1). Catalysed by ribose-phosphate pyrophosphokinase: prsA (Bfl346).
Pyruvate => Acetyl-CoA. Pyruvate + CoA + NAD+ <=> Acetyl-CoA + CO2 + NADH + H+ (R00209, EC 1.2.1.104). Catalysed by pyruvate dehydrogenase E1 component: aceE (Bfl153); dihydrolipoyl dehydrogenase: lpdA; pyruvate dehydrogenase E2 component (dihydrolipoyllysine-residue acetyltransferase): aceF (Bfl152).
2-Oxoglutarate => Succinyl-CoA. 2-Oxoglutarate + CoA + NAD+ <=> Succinyl-CoA + CO2 + NADH + H+ (R08549, EC 1.2.1.105). Catalysed by 2-oxoglutarate dehydrogenase E1 component: sucA; dihydrolipoyl dehydrogenase: lpdA; 2-oxoglutarate dehydrogenase E2 component (dihydrolipoamide succinyltransferase): sucB.
alpha-D-Glucose 6-phosphate <=> beta-D-Fructose 6-phosphate (R02740, EC 5.3.1.9). Catalysed by glucose-6-phosphate isomerase: pgi.
L-Serine => Ammonia + Pyruvate. L-Serine <=> Pyruvate + Ammonia (R00220, EC 4.3.1.19). Catalysed by threonine dehydratase: ilvA (Bfl589).

## Modules complete in this genome
Cysteine biosynthesis, serine => cysteine (M00021)
Citrate cycle, second carbon oxidation, 2-oxoglutarate => oxaloacetate (M00011)
Glycolysis, core module involving three-carbon compounds (M00002)
Pentose phosphate pathway (Pentose phosphate cycle) (M00004)
PRPP biosynthesis, ribose-5P => PRPP (M00005)
Pentose phosphate pathway, oxidative phase, glucose-6P => ribulose-5P (M00006)
Pentose phosphate pathway, non-oxidative phase, fructose-6P => ribose-5P (M00007)
Pyruvate oxidation, pyruvate => acetyl-CoA (M00307)
